Pseudomonas_aeruginosa_W16407_SEED_model (liaochen1988/Source_code_for_Pseudomonas_Metabolomics_Paper): Sulfur metabolism
Organism: Pseudomonas aeruginosa
4 reactions and 7 genes.
The model file names no subsystems; reactions are grouped by the subsystem or pathway that their identifiers have in BiGG, VMH, KEGG or MetaCyc, so a group may be only a fragment of its pathway.

- APS + FADH2 -> FAD + AMP + 2 H+ + Sulfite in the cytosol_0. AMP sulfite acceptor oxidoreductase adenosine 5 phosphosulfate forming (EC 1.8.99.2), encoded by fig|287.6633.peg.3118 and fig|287.6633.peg.3119.
- HCN + H2S2O3 <-> H+ + Sulfite + Thiocyanate in the cytosol_0. thiosulfate:cyanide sulfurtranserase (EC 2.8.1.1), encoded by fig|287.6633.peg.630.
- 3 H2O + 3 NADP + H2S <-> 3 NADPH + 3 H+ + Sulfite in the cytosol_0. hydrogen-sulfide:NADP+ oxidoreductase (EC 1.8.1.2, 1.8.2.2), encoded by unknown gene and (fig|287.6633.peg.3734 or fig|287.6633.peg.926).
- 3-phosphoadenylylsulfate + trdrd -> Adenosine 3-5-bisphosphate + H+ + Sulfite + trdox in the cytosol_0. adenosine 3 5 bisphosphate sulfite oxidized thioredoxin oxidoreductase 3 phosphoadenosine 5 phosphosulfate forming (EC 1.8.4.8), encoded by unknown gene and (fig|287.6633.peg.3826 or fig|287.6633.peg.3825).